reconB (resendislab/Modeling_Heterogeneity_Cancer_Metabolism_MICOM): Exchange and demand reactions
Organism: Homo sapiens
4 reactions.

Boundary reactions, cytoplasm, leaves the system: Biomass: total.

Boundary reactions, extracellular space, both ways: fumarate(2-); 5'-xanthylate(2-).

Boundary reactions, cytoplasm, enters the system: other component of biomass.